ECOR71_model (tsuruubi/ECORMA): Methylglyoxal Metabolism
Organism: an organism or community that the file does not name
6 reactions and 10 genes.
The model file names no subsystems; reactions are grouped by the subsystem or pathway that their identifiers have in BiGG, VMH, KEGG or MetaCyc, so a group may be only a fragment of its pathway.

1. Aminoacetone:oxygen oxidoreductase(deaminating)(flavin-containing), EC 1.4.3.21, 1.4.3.4, 1.4.3.6
   Aminoacetone + H2O + O2 → Hydrogen peroxide + Methylglyoxal + Ammonium  (cytosol)
   Rhea 28186, 28187; KEGG R02529; MetaNetX MNXR95149

2. Aldose reductase (methylglyoxal), EC 1.1.1.-
   H+ + Methylglyoxal + Nicotinamide adenine dinucleotide phosphate - reduced → Acetol cytosol + Nicotinamide adenine dinucleotide phosphate  (cytosol)
   Genes: ECOR71_cds_0080 or ECOR71_cds_0090 or ECOR71_cds_0309 or ECOR71_cds_0777 or ECOR71_cds_3948
   Rhea 27986, 27987; KEGG R02528; MetaNetX MNXR95788

3. D-Lactaldehyde:NAD+ 1-oxidoreductase, EC 1.1.1.78, 1.1.1.79
   H+ + Methylglyoxal + Nicotinamide adenine dinucleotide - reduced → D-Lactaldehyde + Nicotinamide adenine dinucleotide  (cytosol)
   Genes: ECOR71_cds_3836
   Rhea 24528, 24529; KEGG R02527; MetaNetX MNXR101008

4. Lactoylglutathione lyase, EC 4.4.1.5
   Reduced glutathione + Methylglyoxal → (R)-S-Lactoylglutathione  (cytosol)
   Genes: ECOR71_cds_0370 or ECOR71_cds_0646
   Rhea 19069, 19070; KEGG R02530; MetaNetX MNXR100355

5. Hydroxyacylglutathione hydrolase, EC 3.1.2.6
   H2O + (R)-S-Lactoylglutathione → Reduced glutathione + H+ + D-Lactate  (cytosol)
   Genes: ECOR71_cds_3953
   Rhea 25245, 25246; KEGG R01736; MetaNetX MNXR100353

6. Methylglyoxal synthase, EC 4.2.3.3
   Dihydroxyacetone phosphate → Methylglyoxal + Phosphate  (cytosol)
   Genes: ECOR71_cds_1088 (can also be spontaneous)
   Rhea 17937, 17938; KEGG R01016; MetaNetX MNXR101551

Genes: ECOR71_cds_0080, ECOR71_cds_0090, ECOR71_cds_0309, ECOR71_cds_0777, ECOR71_cds_3948, ECOR71_cds_3953, ECOR71_cds_3836, ECOR71_cds_0370, ECOR71_cds_0646, ECOR71_cds_1088